Organism: Bacteroides sp. 3_1_33FAA
Category: Metabolite Pathway / Metabolic
Propagated by homology from SMP0000927

Summary
The biosynthesis of purine nucleotides is a complex process that begins with a phosphoribosyl pyrophosphate. This compound interacts with water and L-glutamine through a amidophosphoribosyl transferase resulting in a pyrophosphate, L-glutamic acid and a 5-phosphoribosylamine. The latter compound proceeds to interact with a glycine through an ATP driven phosphoribosylamine-glycine ligase resulting in the addition of glycine to the compound. This reaction releases an ADP, a phosphate, a hydrogen ion and a N1-(5-phospho-β-D-ribosyl)glycinamide. The latter compound interacts with formic acid, through an ATP driven phosphoribosylglycinamide formyltransferase 2 resulting in a phosphate, an ADP, a hydrogen ion and a 5-phosphoribosyl-N-formylglycinamide. The latter compound interacts with L-glutamine, and water through an ATP-driven phosphoribosylformylglycinamide synthetase resulting in a release of a phosphate, an ADP, a hydrogen ion, a L-glutamic acid and a 2-(formamido)-N1-(5-phospho-D-ribosyl)acetamidine. The latter compound interacts with an ATP driven phosphoribosylformylglycinamide cyclo-ligase resulting in a release of ADP, a phosphate, a hydrogen ion and a 5-aminoimidazole ribonucleotide. The latter compound interacts with a hydrogen carbonate through an ATP driven N5-carboxyaminoimidazole ribonucleotide synthetase resulting in a release of a phosphate, an ADP, a hydrogen ion and a N5-carboxyaminoimidazole ribonucleotide.The latter compound then interacts with a N5-carboxyaminoimidazole ribonucleotide mutase resulting in a 5-amino-1-(5-phospho-D-ribosyl)imidazole-4-carboxylate. This compound interacts with an L-aspartic acid through an ATP driven phosphoribosylaminoimidazole-succinocarboxamide synthase resulting in a phosphate, an ADP, a hydrogen ion and a SAICAR. SAICAR interacts with an adenylosuccinate lyase resulting in a fumaric acid and an AICAR. AICAR interacts with a formyltetrahydrofolate through a AICAR transformylase / IMP cyclohydrolase resulting in a release of a tetrahydropterol mono-l-glutamate and a FAICAR. The latter compound, FAICAR, interacts in a reversible reaction through a AICAR transformylase / IMP cyclohydrolase resulting in a release of water and Inosinic acid. Inosinic acid can be metabolized to produce dGTP and dATP three different methods each. dGTP: Inosinic acid, water and NAD are processed by IMP dehydrogenase resulting in a release of NADH, a hydrogen ion and Xanthylic acid. Xanthylic acid interacts with L-glutamine, and water through an ATP driven GMP synthetase resulting in pyrophosphate, AMP, L-glutamic acid, a hydrogen ion and Guanosine monophosphate. The latter compound is the phosphorylated by reacting with an ATP driven guanylate kinase resulting in a release of ADP and a Gaunosine diphosphate. Guanosine diphosphate can be metabolized in three different ways: 1.-Guanosine diphosphate is phosphorylated by an ATP-driven nucleoside diphosphate kinase resulting in an ADP and a Guanosine triphosphate. This compound interacts with a reduced flavodoxin protein through a ribonucleoside-triphosphate reductase resulting in a oxidized flavodoxin a water moleculer and a dGTP 2.-Guanosine diphosphate interacts with a reduced NrdH glutaredoxin-like proteins through a ribonucleoside-diphosphate reductase 2 resulting in the release of an oxidized NrdH glutaredoxin-like protein, a water molecule and a dGDP. The dGDP is then phosphorylated by interacting with an ATP-driven nucleoside diphosphate kinase resulting in an ADP and dGTP. 3.-Guanosine diphosphate interacts with a reduced thioredoxin ribonucleoside diphosphate reductase 1 resulting in a release of a water molecule, an oxidized thioredoxin and a dGDP. The dGDP is then phosphorylated by interacting with an ATP-driven nucleoside diphosphate kinase resulting in an ADP and dGTP. dATP: Inosinic acid interacts with L-aspartic acid through an GTP driven adenylosuccinate synthase results in the release of GDP, a hydrogen ion, a phosphate and N(6)-(1,2-dicarboxyethyl)AMP. The latter compound is then cleaved by a adenylosuccinate lyase resulting in a fumaric acid and an Adenosine monophosphate. This compound is then phosphorylated by an adenylate kinase resulting in the release of ATP and an adenosine diphosphate. Adenosine diphosphate can be metabolized in three different ways: 1.-Adenosine diphosphate is involved in a reversible reaction by interacting with a hydrogen ion and a phosphate through a ATP synthase / thiamin triphosphate synthase resulting in a hydrogen ion, a water molecule and an Adenosine triphosphate. The adenosine triphosphate interacts with a reduced flavodoxin through a ribonucleoside-triphosphate reductase resulting in an oxidized flavodoxin, a water molecule and a dATP 2.- Adenosine diphosphate interacts with an reduced thioredoxin through a ribonucleoside diphosphate reductase 1 resulting in a release of a water molecule, a oxidized thioredoxin and a dADP. The dADP is then phosphorylated by a nucleoside diphosphate kinase resulting in the release of ADP and a dATP 3.- Adenosine diphosphate interacts with an reduced NrdH glutaredoxin-like protein through a ribonucleoside diphosphate reductase 2 resulting in a release of a water molecule, a oxidized glutaredoxin-like protein and a dADP. The dADP is then phosphorylated by a nucleoside diphosphate kinase resulting in the release of ADP and a dATP

Pathway: Purine Nucleotides De Novo Biosynthesis (SMP0442457)